Quek2008 - Genome-scale metabolic network of Mus musculus (ankueken/network_reduction_by_balanced_complexes): Exchange and demand reactions
Organism: an organism or community that the file does not name
76 reactions.

Boundary reactions, cytosol, enters the system: alpha-D-Glucose; Oxygen; L-Aspartate; L-Asparagine; L-Glutamine; L-Serine; Glycine; H+; H2O; L-Proline; L-Valine; L-Isoleucine; L-Leucine; L-Arginine; L-Threonine; L-Lysine; L-Cysteine; L-Methionine; L-Phenylalanine; L-Tyrosine; L-Tryptophan; L-Histidine; Hypoxanthine; Choline; myo-Inositol; Ethanolamine; NADH; CO2; (S)-Lactate; L-Alanine; L-Glutamate; NH3; Urea; Formate; Formaldehyde; (9Z)-Octadecenoic acid; Triacylglycerol; H2O.

Boundary reactions, cytosol, leaves the system: CO2; (S)-Lactate; L-Alanine; L-Glutamate; NH3; Urea; Formate; Formaldehyde; (9Z)-Octadecenoic acid; Triacylglycerol; H2O; alpha-D-Glucose; Oxygen; L-Aspartate; L-Asparagine; L-Glutamine; L-Serine; Glycine; H+; H2O; L-Proline; L-Valine; L-Isoleucine; L-Leucine; L-Arginine; L-Threonine; L-Lysine; L-Cysteine; L-Methionine; L-Phenylalanine; L-Tyrosine; L-Tryptophan; L-Histidine; Hypoxanthine; Choline; myo-Inositol; Ethanolamine; NADH.